Cofactor and Prosthetic Group Biosynthesis in an organism or community that the file does not name
Subsystem of MegaModel for ASV00239 from 2 GCFs (ModelSEED/ProjectNotebooks), a genome-scale metabolic model of an organism or community that the file does not name. It holds 53 reactions and 29 genes.
The model file names no subsystems; reactions are grouped by the subsystem or pathway that their identifiers have in BiGG, VMH, KEGG or MetaCyc, so a group may be only a fragment of its pathway.

reaction | equation | compartment | EC | gene rule | PMID
ACPS1: acyl-carrier protein synthase | apoprotein + CoA => adenosine 3,5-bismonophosphate(4-) + acyl carrier protein + H+ | cytosol | 2.7.8.7 | - | -
ADCS: 4-amino-4-deoxychorismate synthase | chorismate + L-glutamine => 4-amino-4-deoxychorismate + L-glutamate | cytosol | 2.6.1.85 | ADH66_RS08640 | -
DHFS: dihydrofolate synthase | Dihydropteroate + ATP + L-glutamate => 7,8-Dihydrofolate + ADP + H+ + phosphate | cytosol | 6.3.2.12 | ADH66_RS08695 and ADH66_RS08695 | -
GLUTRS: Glutamyl-tRNA synthetase | tRNA (Glu) + ATP + L-glutamate => L-Glutamyl-tRNA(Glu) + AMP + Diphosphate | cytosol | 6.1.1.17 | ADH66_RS08630 | -
OHPBAT: O-Phospho-4-hydroxy-L-threonine:2-oxoglutarate aminotransferase | 2-Oxo-3-hydroxy-4-phosphobutanoate + L-glutamate <=> 2-Oxoglutarate + O-Phospho-4-hydroxy-L-threonine | cytosol | 2.6.1.52 | ADH66_RS14145 | -
4HTHRS: 4-Hydroxy-L-threonine synthase | O-Phospho-4-hydroxy-L-threonine + H2O => 4-Hydroxy-L-threonine + phosphate | cytosol | 4.2.3.1 | ADH66_RS09045 | -
CBIAT: Cobinamide adenyltransferase | Cobinamide + ATP + H+ <=> Adenosyl cobinamide + triphosphate(5-) | cytosol | 2.5.1.17 | - | -
ADOCBIK: Adenosyl cobinamide kinase | Adenosyl cobinamide + ATP => Adenosyl cobinamide phosphate + ADP + H+ | cytosol | 2.7.1.156 | - | -
ACBIPGT: Adenosyl cobinamide phosphate guanyltransferase | Adenosyl cobinamide phosphate + GTP + H+ => Adenosine-GDP-cobinamide + Diphosphate | cytosol | 2.7.1.156 | - | -
ADOCBLS: Adenosylcobalamin 5-phosphate synthase | N1-(alpha-D-ribosyl)-5,6-dimethylbenzimidazole + Adenosine-GDP-cobinamide => Adenosylcobalamin + GMP + H+ | cytosol | 3.1.3.73 | - | -
CHRPL: Chorismate pyruvate lyase | chorismate => 4-hydroxybenzoate + Pyruvate | cytosol | 4.1.3.40 | - | -
HBZOPT: Hydroxybenzoate octaprenyltransferase | 4-hydroxybenzoate + all-trans-Octaprenyl diphosphate => 3-Octaprenyl-4-hydroxybenzoate + Diphosphate | cytosol | 2.5.1.39 | - | -
OPHBDC: Octaprenyl-hydroxybenzoate decarboxylase | 3-Octaprenyl-4-hydroxybenzoate + H+ => 2-Octaprenylphenol + CO2 | cytosol | 4.1.1.- | - | -
OPHHX3: 2-Octaprenylphenol hydroxylase (anaerobic) | 2-Octaprenylphenol + 2 ATP + 3 H2O + NAD+ => 2-Octaprenyl-6-hydroxyphenol + 2 ADP + 3 H+ + NADH + 2 phosphate | cytosol | - | - | -
OHPHM: 2-octaprenyl-6-hydroxyphenol methylase | 2-Octaprenyl-6-hydroxyphenol + S-Adenosyl-L-methionine => 2-Octaprenyl-6-methoxyphenol + S-Adenosyl-L-homocysteine + H+ | cytosol | 2.1.1.222, 2.1.1.64 | - | -
OMPHHX3: 2-octaprenyl-6-methoxyphenol hydroxylase (anaerobic) | 2-Octaprenyl-6-methoxyphenol + 2 ATP + 3 H2O + NAD+ => 2-Octaprenyl-6-methoxy-1,4-benzoquinol + 2 ADP + 3 H+ + NADH + 2 phosphate | cytosol | 1.14.13.- | - | -
OMBZLM: 2-Octaprenyl-6-methoxy-benzoquinol methylase | 2-Octaprenyl-6-methoxy-1,4-benzoquinol + S-Adenosyl-L-methionine => 2-Octaprenyl-3-methyl-6-methoxy- 1,4-benzoquinol + S-Adenosyl-L-homocysteine + H+ | cytosol | 2.1.1.201 | - | -
OMMBLHX3: 2-Octaprenyl-3-methyl-6-methoxy-1,4-benzoquinol hydroxylase (anaerobic) | 2-Octaprenyl-3-methyl-6-methoxy- 1,4-benzoquinol + 2 ATP + 3 H2O + NAD+ => 2-Octaprenyl-3-methyl-5-hydroxy-6-methoxy-1,4-benzoquinol + 2 ADP + 3 H+ + NADH + 2 phosphate | cytosol | 1.14.13.- | - | -
DMQMT: 3-Dimethylubiquinonol 3-methyltransferase | 2-Octaprenyl-3-methyl-5-hydroxy-6-methoxy-1,4-benzoquinol + S-Adenosyl-L-methionine => S-Adenosyl-L-homocysteine + H+ + Ubiquinol-8 | cytosol | 2.1.1.64 | - | -
DXPS: 1-deoxy-D-xylulose 5-phosphate synthase | Glyceraldehyde 3-phosphate + H+ + Pyruvate => CO2 + 1-deoxy-D-xylulose 5-phosphate | cytosol | 4.1.3.37 | ADH66_RS10300 | -
THZPSN: thiazole phosphate synthesis | ATP + L-cysteine + 1-deoxy-D-xylulose 5-phosphate + L-tyrosine => 4-Hydroxy-benzyl alcohol + 4-Methyl-5-(2-phosphoethyl)-thiazole + L-alanine + AMP + CO2 + H2O + H+ + Diphosphate | cytosol | - | unknown genes and (ADH66_RS17760 or ADH66_RS12555 or ADH66_RS01525 or ADH66_RS02760) and unknown genes | -
TMPPP: thiamine-phosphate diphosphorylase | 2-Methyl-4-amino-5-hydroxymethylpyrimidine diphosphate + 4-Methyl-5-(2-phosphoethyl)-thiazole + H+ => Thiamin monophosphate + Diphosphate | cytosol | 2.5.1.3 | ADH66_RS10180 | -
CPPPGO: Coproporphyrinogen Oxidase (O2 Required) | Coproporphyrinogen III + 2 H+ + O2 => Protoporphyrinogen IX + 2 CO2 + 2 H2O | cytosol | 1.3.3.3 | ADH66_RS00790 | -
CPPPGO2: Oxygen Independent coproporphyrinogen-III oxidase | 2 S-Adenosyl-L-methionine + Coproporphyrinogen III => 2 L-methionine + 2 CO2 + 2 5-Deoxyadenosine + Protoporphyrinogen IX | cytosol | 1.3.99.22 | - | -
5DOAN: 5-deoxyadenosine nuclosidase | 5-Deoxyadenosine + H2O => 5-deoxyribose + Adenine | cytosol | - | - | -
DHNAOT4: 1,4-dihydroxy-2-naphthoate octaprenyltransferase | 1,4-Dihydroxy-2-naphthoate + all-trans-Octaprenyl diphosphate + H+ => 2-Demethylmenaquinol 8 + CO2 + Diphosphate | cytosol | 2.5.1.74 | - | -
DPCOAK: Dephospho Coenzyme A Kinase | Dephospho-CoA + ATP => ADP + CoA + H+ | cytosol | 2.7.1.24 | - | -
E4PD: Erythrose 4-phosphate dehydrogenase | D-Erythrose 4-phosphate + H2O + NAD+ <=> 4-Phospho-D-erythronate + 2 H+ + NADH | cytosol | 1.2.1.72 | ADH66_RS13725 | -
GTPCI: GTP Cyclohydrolase I | GTP + H2O => 7,8-dihydroneopterin 3-triphosphate(4-) + Formate + H+ | cytosol | 3.5.4.16 | ADH66_RS18350 | -
GTPDPK: GTP diphosphokinase | ATP + GTP => Guanosine 3-diphosphate 5-triphosphate + AMP + H+ | cytosol | 2.7.6.5 | ADH66_RS02280 | -
HETZK: hydroxyethylthiazole kinase | 4-Methyl-5-(2-hydroxyethyl)-thiazole + ATP => 4-Methyl-5-(2-phosphoethyl)-thiazole + ADP + H+ | cytosol | 2.7.1.50 | ADH66_RS10185 | -
HMPK1: hydroxymethylpyrimidine kinase (ATP) | 4-Amino-5-hydroxymethyl-2-methylpyrimidine + ATP => 4-Amino-2-methyl-5-phosphomethylpyrimidine + ADP + H+ | cytosol | 2.7.1.49 | ADH66_RS10170 | -
PMPK: phosphomethylpyrimidine kinase | 4-Amino-2-methyl-5-phosphomethylpyrimidine + ATP => 2-Methyl-4-amino-5-hydroxymethylpyrimidine diphosphate + ADP | cytosol | 2.7.4.7 | ADH66_RS10170 | -
IPDDI: Isopentenyl-Diphosphate D-Isomerase | Isopentenyl diphosphate <=> Dimethylallyl diphosphate | cytosol | 5.3.3.2 | - | -
DMATT: Dimethylallyltranstransferase | Dimethylallyl diphosphate + Isopentenyl diphosphate => Geranyl diphosphate + Diphosphate | cytosol | 2.5.1.1 | unknown genes and ADH66_RS04620 and unknown gene | -
GRTT: Geranyltranstransferase | Geranyl diphosphate + Isopentenyl diphosphate => Farnesyl diphosphate + Diphosphate | cytosol | 2.5.1.10 | unknown genes and ADH66_RS04620 | -
UDCPDPS: Undecaprenyl diphosphate synthase | Farnesyl diphosphate + 8 Isopentenyl diphosphate => 8 Diphosphate + Undecaprenyl diphosphate | cytosol | 2.5.1.31 | ADH66_RS11650 | -
MEPCT: 2-C-methyl-D-erythritol 4-phosphate cytidylyltransferase | 2-C-methyl-D-erythritol 4-phosphate + CTP + H+ => 4-(cytidine 5-diphospho)-2-C-methyl-D-erythritol + Diphosphate | cytosol | 2.7.7.60 | ADH66_RS07315 | -
CDPMEK: 4-(cytidine 5-diphospho)-2-C-methyl-D-erythritol kinase | 4-(cytidine 5-diphospho)-2-C-methyl-D-erythritol + ATP => 2-phospho-4-(cytidine 5-diphospho)-2-C-methyl-D-erythritol + ADP + H+ | cytosol | 2.7.1.148 | ADH66_RS15600 | -
MECDPS: 2-C-methyl-D-erythritol 2,4-cyclodiphosphate synthase | 2-phospho-4-(cytidine 5-diphospho)-2-C-methyl-D-erythritol => 2-C-methyl-D-erythritol 2,4-cyclodiphosphate + CMP | cytosol | 4.6.1.12 | ADH66_RS15650 | -
MECDPDH2: 2C-methyl-D-erythritol 2,4 cyclodiphosphate dehydratase | 2-C-methyl-D-erythritol 2,4-cyclodiphosphate + NADH => 1-hydroxy-2-methyl-2-(E)-butenyl 4-diphosphate + H2O + NAD+ | cytosol | 1.17.7.1 | ADH66_RS11625 | -
DMPPS: 1-hydroxy-2-methyl-2-(E)-butenyl 4-diphosphate reductase (dmpp) | 1-hydroxy-2-methyl-2-(E)-butenyl 4-diphosphate + H+ + NADH => Dimethylallyl diphosphate + H2O + NAD+ | cytosol | 1.17.1.2 | - | -
NADK: NAD Kinase | ATP + NAD+ => ADP + H+ + NADP+ | cytosol | 2.7.1.23 | ADH66_RS10290 | -
NADS1: NAD synthase (nh3) | Deamino-NAD+ + ATP + Ammonium => AMP + H+ + NAD+ + Diphosphate | cytosol | 6.3.1.5, 6.3.5.1 | ADH66_RS01535 | -
NNDMBRT: Nicotinate-nucleotide dimethylbenzimidazole phosphoribosyltransferase | 5,6-Dimethylbenzimidazole + Nicotinate D-ribonucleotide => N1-(5-Phospho-alpha-D-ribosyl)-5,6-dimethylbenzimidazole + H+ + Nicotinate | cytosol | 2.4.2.21 | - | -
RZ5PP: alpha-ribazole 5-phosphate phosphatase | N1-(5-Phospho-alpha-D-ribosyl)-5,6-dimethylbenzimidazole + H2O => phosphate + N1-(alpha-D-ribosyl)-5,6-dimethylbenzimidazole | cytosol | 3.1.3.- | - | -
PNTK: Pantothenate Kinase | (R)-Pantothenate + ATP => D-4-Phosphopantothenate + ADP + H+ | cytosol | 2.7.1.33 | ADH66_RS04645 | -
PPCDC: Phosphopantothenoylcysteine Decarboxylase | N-((R)-4-Phosphopantothenoyl)-L-cysteine + H+ => Pantetheine 4-phosphate + CO2 | cytosol | 4.1.1.36 | ADH66_RS04655 and ADH66_RS04655 | -
PYDAMK: Pyridoxamine Kinase | Pyridoxamine + ATP => Pyridoxamine 5-phosphate + ADP + H+ | cytosol | 2.7.1.35 | ADH66_RS06425 | -
PYDXK: Pyridoxal Kinase | Pyridoxal + ATP => ADP + H+ + Pyridoxal 5-phosphate | cytosol | 2.7.1.35 | ADH66_RS06425 | -
PYDXNK: Pyridoxine Kinase | Pyridoxine + ATP => Pyridoxine 5-phosphate + ADP + H+ | cytosol | 2.7.1.35 | ADH66_RS06425 | -
RBFK: Riboflavin Kinase | Riboflavin + ATP => ADP + FMN + H+ | cytosol | 2.7.1.26 | ADH66_RS18610 and ADH66_RS18610 | -
FMNAT: FMN Adenylyltransferase | FMN + ATP + H+ => FAD + Diphosphate | cytosol | 2.7.7.2 | ADH66_RS18610 and ADH66_RS18610 | -

Genes: ADH66_RS09045, ADH66_RS08640, ADH66_RS15600, ADH66_RS00790, ADH66_RS08695, ADH66_RS04620, ADH66_RS10300, ADH66_RS13725, ADH66_RS18610, ADH66_RS08630, ADH66_RS18350, ADH66_RS02280, ADH66_RS10185, ADH66_RS10170, ADH66_RS11625, ADH66_RS15650, ADH66_RS07315, ADH66_RS10290, ADH66_RS01535, ADH66_RS14145, ADH66_RS04645, ADH66_RS04655, ADH66_RS06425, ADH66_RS17760, ADH66_RS12555, ADH66_RS01525, ADH66_RS02760, ADH66_RS10180, ADH66_RS11650